KBase model GCF_001547975.1: One carbon pool by folate
Organism: Mycoplasmopsis arginini
4 reactions and 1 gene.
The model file names no subsystems; reactions are grouped by the subsystem or pathway that their identifiers have in BiGG, VMH, KEGG or MetaCyc, so a group may be only a fragment of its pathway.

reaction | equation | compartment | EC | gene rule | PMID
5,10-methylenetetrahydrofolate:NADP+ oxidoreductase | NADP + 5-10-Methylenetetrahydrofolate <=> NADPH + 5-10-Methenyltetrahydrofolate | cytosol | 1.5.1.5 | MARG145_RS00375 | -
5,10-Methenyltetrahydrofolate 5-hydrolase(decyclizing) | H2O + 5-10-Methenyltetrahydrofolate <=> H+ + 10-Formyltetrahydrofolate | cytosol | 3.5.4.9 | MARG145_RS00375 | -
5-methyltetrahydrofolate:NADP+ oxidoreductase | NADPH + H+ + 5-10-Methylenetetrahydrofolate => NADP + 5-Methyltetrahydrofolate | cytosol | 1.5.1.20 | - | -
5,6,7,8-Tetrahydrofolate:NADP+ oxidoreductase | NADPH + H+ + Dihydrofolate => NADP + Tetrahydrofolate | cytosol | 1.5.1.3 | - | -